iOpol_ita (iAMB-RWTH-Aachen/Opol-GSMM): Cell Envelope Biosynthesis
Organism: an organism or community that the file does not name
7 reactions and 5 genes.
The model file names no subsystems; reactions are grouped by the subsystem or pathway that their identifiers have in BiGG, VMH, KEGG or MetaCyc, so a group may be only a fragment of its pathway.

1. phosphoglucosamine mutase, EC 5.4.2.10
   D-Glucosamine 1-phosphate ⇌ D-Glucosamine 6-phosphate  (cytosol)

2. 3-oxoacyl-[acyl-carrier-protein] synthase (n-C18:0), EC 2.3.1.179
   H+ + Malonyl-[acyl-carrier protein] + Palmitoyl-ACP → CO2 + 3-Oxostearoyl-[acp] + acyl carrier protein  (mitochondrion)
   Genes: OGAPODRAFT_74431
   Note: NOTES: PAS_chr4_0511

3. fatty-acid-CoA thioesterase (hexadecanoate), EC 3.1.2.2
   H2O + Palmitoyl-CoA → H+ + CoA + Hexadecanoate  (cytosol)
   Genes: OGAPODRAFT_15751
   Note: NOTES: PAS_chr2-2_0107

4. fatty-acid-CoA thioesterase (octadecanoate), EC 3.1.2.20
   H2O + Stearoyl-CoA → H+ + CoA + octadecanoate  (cytosol)
   Genes: OGAPODRAFT_15751
   Note: NOTES: PAS_chr2-2_0107

5. mannose-1-phosphate guanylyltransferase (GDP), EC 2.7.7.22
   H+ + GDP + D-Mannose 1-phosphate ⇌ GDP-D-mannose + Phosphate  (cytosol)
   Genes: OGAPODRAFT_16221 or OGAPODRAFT_92206
   Note: NOTES: PAS_chr2-1_0093 or PAS_chr3_0870

6. glutamine-fructose-6-phosphate transaminase, EC 2.6.1.16
   L-Glutamine + D-Fructose 6-phosphate → L-Glutamate + D-Glucosamine 6-phosphate  (cytosol)
   Genes: OGAPODRAFT_84591
   Note: NOTES: estExt_Genewise12.C_1_t20227

7. myo-inositol 1-phosphatase, EC 3.1.3.25
   H2O + 1D-myo-Inositol 1-phosphate → Phosphate + myo-Inositol  (cytosol)
   Note: NOTES: PAS_chr4_0730